60920.0 (lanl/friendlyNets): Nitrogen metabolism
Organism: Sanguibacter keddieii
4 reactions and 5 genes.
The model file names no subsystems; reactions are grouped by the subsystem or pathway that their identifiers have in BiGG, VMH, KEGG or MetaCyc, so a group may be only a fragment of its pathway.

1. ammonium-hydroxide:NADP+ oxidoreductase (rxn00568_c0), EC 1.6.6.-, 1.7.1.15, 1.7.1.4
   3 NADH + 5 H+ + Nitrite → 2 H2O + 3 NAD + NH3  (cytosol)
   Genes: (ACZ20059.1 or ACZ23181.1) and (ACZ23180.1 or ACZ20060.1)

2. carbonate hydro-lyase (carbon-dioxide-forming) (rxn00102_c0), EC 4.2.1.1
   H+ + H2CO3 ⇌ H2O + CO2  (cytosol)
   Genes: ACZ22550.1

3. Nitrite reductase (NAD(P)H) (rxn00569_c0), EC 1.7.1.4
   3 NADPH + 5 H+ + Nitrite → 2 H2O + 3 NADP + NH3  (cytosol)
   Genes: ACZ20059.1 or ACZ23181.1 or ACZ23180.1 or ACZ20060.1

4. carbamate hydro-lyase (rxn05064_c0), EC 3.5.1.110, 4.2.1.104
   Carbamate + 2 H+ → CO2 + NH3  (cytosol)

Genes: ACZ20059.1, ACZ23181.1, ACZ23180.1, ACZ20060.1, ACZ22550.1